# Cardiolipin Biosynthesis CL(13:0/18:0/a-21:0/22:0) (SMP0195528)

Organism: Homo sapiens
Category: Metabolite Pathway / Metabolic

## Description
Cardiolipin (CL) is an important component of the inner mitochondrial membrane where it constitutes about 20% of the total lipid composition. It is essential for the optimal function of numerous enzymes that are involved in mitochondrial energy metabolism (Wikipedia). Cardiolipin biosynthesis occurs mainly in the mitochondria, but there also exists an alternative synthesis route for CDP-diacylglycerol that takes place in the endoplasmic reticulum. This second route may supplement this pathway. All membrane-localized enzymes are coloured dark green in the image. First, dihydroxyacetone phosphate (or glycerone phosphate) from glycolysis is used by the cytosolic enzyme glycerol-3-phosphate dehydrogenase [NAD(+)] to synthesize sn-glycerol 3-phosphate. Second, the mitochondrial outer membrane enzyme glycerol-3-phosphate acyltransferase esterifies an acyl-group to the sn-1 position of sn-glycerol 3-phosphate to form 1-acyl-sn-glycerol 3-phosphate (lysophosphatidic acid or LPA). Third, the enzyme 1-acyl-sn-glycerol-3-phosphate acyltransferase converts LPA into phosphatidic acid (PA or 1,2-diacyl-sn-glycerol 3-phosphate) by esterifying an acyl-group to the sn-2 position of the glycerol backbone. PA is then transferred to the inner mitochondrial membrane to continue cardiolipin synthesis. Fourth, magnesium-dependent phosphatidate cytidylyltransferase catalyzes the conversion of PA into CDP-diacylglycerol. Fifth, CDP-diacylglycerol--glycerol-3-phosphate 3-phosphatidyltransferase synthesizes phosphatidylglycerophosphate (PGP). Sixth, phosphatidylglycerophosphatase and protein-tyrosine phosphatase dephosphorylates PGP to form phosphatidylglycerol (PG). Last, cardiolipin synthase catalyzes the synthesis of cardiolipin by transferring a phosphatidyl group from a second CDP-diacylglycerol to PG. It requires a divalent metal cation cofactor.

## References
PMID 16678169, PMID 21173190, PMID 22409430, PMID 16460752, PMID 24549054, PMID 7772607, PMID 14702039, PMID 17974005